A KEGG organism pathway
Organism: Mycobacterium canettii CIPT 140060008 (Prokaryotes > Bacteria > Actinomycetota > Mycobacterium) (part 7 of 8)
Projected from a reference pathway through KEGG orthologs, so not all of it need apply to this organism.

Further reactions:
* Hydroxyproline <=> L-1-Pyrroline-3-hydroxy-5-carboxylate. Hydroxyproline + NAD+ <=> L-1-Pyrroline-3-hydroxy-5-carboxylate + NADH + H+ (R03291, EC 1.5.1.2). Catalysed by pyrroline-5-carboxylate reductase: proC.
* Hydroxyproline <=> L-1-Pyrroline-3-hydroxy-5-carboxylate. Hydroxyproline + NADP+ <=> L-1-Pyrroline-3-hydroxy-5-carboxylate + NADPH + H+ (R03293, EC 1.5.1.2). Catalysed by pyrroline-5-carboxylate reductase: proC.
* alpha-D-Ribose 1-phosphate <=> D-Ribose 5-phosphate (R01057, EC 5.4.2.2). Catalysed by phosphoglucomutase: pgm.
* UMP <=> UTP. UTP + H2O <=> UMP + Diphosphate (R00662, EC 3.6.1.9, 3.6.1.-). Catalysed by nucleoside triphosphate diphosphatase: BN44_11136; nucleoside triphosphate pyrophosphatase: BN44_70073.
* UMP <=> Uracil. UMP + Diphosphate <=> Uracil + 5-Phospho-alpha-D-ribose 1-diphosphate (R00966, EC 2.4.2.9). Catalysed by uracil phosphoribosyltransferase: upp (BN44_70102); pyrimidine operon attenuation protein / uracil phosphoribosyltransferase: pyrR (BN44_11553).
* Thiamin diphosphate <=> Thiamin monophosphate. Thiamin diphosphate + H2O <=> Thiamin monophosphate + Orthophosphate (R00615, EC 3.6.1.-). Catalysed by ribosome biogenesis GTPase / thiamine phosphate phosphatase: BN44_70009.
* Thiamin diphosphate <=> Thiamin triphosphate. Thiamin diphosphate + ADP <=> Thiamin triphosphate + AMP (R11319, EC 2.7.4.3). Catalysed by adenylate kinase: adk.
* 1-Phosphatidyl-D-myo-inositol <=> Inositol 1-phosphate. 1-Phosphatidyl-D-myo-inositol + H2O <=> Inositol 1-phosphate + 1,2-Diacyl-sn-glycerol (R03332, EC 3.1.4.3). Catalysed by phospholipase C: plcD (BN44_40004), plcC (BN44_50315), plcB (BN44_50316), plcA (BN44_50317).
* Inositol 1-phosphate <=> myo-Inositol. Inositol 1-phosphate + H2O <=> myo-Inositol + Orthophosphate (R01185, EC 3.1.3.25). Catalysed by myo-inositol-1(or 4)-monophosphatase: impA, suhB.
* 1-Phosphatidyl-D-myo-inositol <=> Phosphatidyl-myo-inositol monomannoside. GDP-D-mannose + 1-Phosphatidyl-D-myo-inositol <=> GDP + Phosphatidyl-myo-inositol monomannoside (R12038, EC 2.4.1.345). Catalysed by phosphatidyl-myo-inositol alpha-mannosyltransferase: pimA (BN44_60073).
* Phosphatidyl-myo-inositol monomannoside <=> Triacylated phosphatidyl-myo-inositol monomannoside. Acyl-CoA + Phosphatidyl-myo-inositol monomannoside <=> CoA + Triacylated phosphatidyl-myo-inositol monomannoside (R12039, EC 2.3.1.265). Catalysed by phosphatidylinositol dimannoside acyltransferase: BN44_60074.
* Triacylated phosphatidyl-myo-inositol monomannoside <=> Triacylated phosphatidyl-myo-inositol dimannoside. GDP-D-mannose + Triacylated phosphatidyl-myo-inositol monomannoside <=> GDP + Triacylated phosphatidyl-myo-inositol dimannoside (R12041, EC 2.4.1.346). Catalysed by phosphatidyl-myo-inositol dimannoside synthase: BN44_50123.
* Triacylated phosphatidyl-myo-inositol dimannoside <=> Triacylated phosphatidyl-myo-inositol trimannoside. GDP-D-mannose + Triacylated phosphatidyl-myo-inositol dimannoside <=> GDP + Triacylated phosphatidyl-myo-inositol trimannoside (R11994, EC 2.4.1.-). Catalysed by alpha-1,6-mannosyltransferase: BN44_40005.
* Phosphatidyl-myo-inositol monomannoside <=> Phosphatidyl-myo-inositol dimannoside. GDP-D-mannose + Phosphatidyl-myo-inositol monomannoside <=> GDP + Phosphatidyl-myo-inositol dimannoside (R12040, EC 2.4.1.346). Catalysed by phosphatidyl-myo-inositol dimannoside synthase: BN44_50123.
* Phosphatidyl-myo-inositol dimannoside <=> Triacylated phosphatidyl-myo-inositol dimannoside. Acyl-CoA + Phosphatidyl-myo-inositol dimannoside <=> CoA + Triacylated phosphatidyl-myo-inositol dimannoside (R12042, EC 2.3.1.265). Catalysed by phosphatidylinositol dimannoside acyltransferase: BN44_60074.
* 2-Polyprenyl-6-methoxy-1,4-benzoquinone <=> 2-Polyprenyl-3-methyl-6-methoxy-1,4-benzoquinone. 2-Polyprenyl-6-methoxy-1,4-benzoquinone + S-Adenosyl-L-methionine <=> 2-Polyprenyl-3-methyl-6-methoxy-1,4-benzoquinone + S-Adenosyl-L-homocysteine (R08774). Catalysed by demethylmenaquinone methyltransferase / 2-methoxy-6-polyprenyl-1,4-benzoquinol methylase: ubiE.
* Links Ubiquinol and Ubiquinone. 2 Ubiquinol + Oxygen + 4 H+ <=> 2 Ubiquinone + 2 H2O + 4 H+ (R11325, EC 7.1.1.7). Catalysed by cytochrome bd ubiquinol oxidase subunit I: cydA (BN44_20180); cytochrome bd ubiquinol oxidase subunit II: BN44_20179.
* L-Homocysteine <=> L-Methionine. S-Methyl-L-methionine + L-Homocysteine <=> 2 L-Methionine (R11063, EC 2.1.1.10). Catalysed by homocysteine S-methyltransferase: mmuM (BN44_50442).
* meso-2,6-Diaminoheptanedioate <=> UDP-N-acetylmuramoyl-L-alanyl-gamma-D-glutamyl-meso-2,6-diaminopimelate. ATP + UDP-N-acetylmuramoyl-L-alanyl-D-glutamate + meso-2,6-Diaminoheptanedioate <=> ADP + Orthophosphate + UDP-N-acetylmuramoyl-L-alanyl-gamma-D-glutamyl-meso-2,6-diaminopimelate (R02788, EC 6.3.2.13). Catalysed by UDP-N-acetylmuramoyl-L-alanyl-D-glutamate--2,6-diaminopimelate ligase: murE (BN44_50091).
* UDP-N-acetylmuramoyl-L-alanyl-gamma-D-glutamyl-meso-2,6-diaminopimelate <=> UDP-N-acetylmuramoyl-L-alanyl-D-glutamyl-6-carboxy-L-lysyl-D-alanyl-D-alanine. ATP + UDP-N-acetylmuramoyl-L-alanyl-gamma-D-glutamyl-meso-2,6-diaminopimelate + D-Alanyl-D-alanine <=> ADP + Orthophosphate + UDP-N-acetylmuramoyl-L-alanyl-D-glutamyl-6-carboxy-L-lysyl-D-alanyl-D-alanine (R04617, EC 6.3.2.10). Catalysed by UDP-N-acetylmuramoyl-tripeptide--D-alanyl-D-alanine ligase: murF (BN44_50090).
* UDP-N-acetylmuramoyl-L-alanyl-D-glutamyl-6-carboxy-L-lysyl-D-alanyl-D-alanine <=> Undecaprenyl-diphospho-N-acetylmuramoyl-L-alanyl-D-glutamyl-meso-2,6-diaminopimeloyl-D-alanyl-D-alanine. UDP-N-acetylmuramoyl-L-alanyl-D-glutamyl-6-carboxy-L-lysyl-D-alanyl-D-alanine + di-trans,poly-cis-Undecaprenyl phosphate <=> UMP + Undecaprenyl-diphospho-N-acetylmuramoyl-L-alanyl-D-glutamyl-meso-2,6-diaminopimeloyl-D-alanyl-D-alanine (R05630, EC 2.7.8.13). Catalysed by phospho-N-acetylmuramoyl-pentapeptide-transferase: murX (BN44_50089).
* Undecaprenyl-diphospho-N-acetylmuramoyl-L-alanyl-D-glutamyl-meso-2,6-diaminopimeloyl-D-alanyl-D-alanine <=> Undecaprenyl-diphospho-N-acetylmuramoyl-(N-acetylglucosamine)-L-alanyl-D-glutamyl-meso-2,6-diaminopimeloyl-D-alanyl-D-alanine. Undecaprenyl-diphospho-N-acetylmuramoyl-L-alanyl-D-glutamyl-meso-2,6-diaminopimeloyl-D-alanyl-D-alanine + UDP-N-acetyl-alpha-D-glucosamine <=> Undecaprenyl-diphospho-N-acetylmuramoyl-(N-acetylglucosamine)-L-alanyl-D-glutamyl-meso-2,6-diaminopimeloyl-D-alanyl-D-alanine + UDP (R05032, EC 2.4.1.227). Catalysed by UDP-N-acetylglucosamine--N-acetylmuramyl-(pentapeptide) pyrophosphoryl-undecaprenol N-acetylglucosamine transferase: murG (BN44_50085).
* UDP-glucose <=> D-Glucose 1-phosphate. UDP-glucose + H2O <=> UMP + D-Glucose 1-phosphate (R00287, EC 3.6.1.9). Catalysed by nucleoside triphosphate diphosphatase: BN44_11136.
* Sucrose <=> D-Glucose + D-Fructose. Sucrose + H2O <=> D-Fructose + D-Glucose (R00801, EC 3.2.1.20). Catalysed by alpha-glucosidase: aglA (BN44_50456).
* alpha,alpha-Trehalose <=> D-Glucose. alpha,alpha-Trehalose + H2O <=> 2 D-Glucose (R00010, EC 3.2.1.28). Catalysed by alpha,alpha-trehalase: BN44_50374.
* UDP-glucose <=> alpha,alpha'-Trehalose 6-phosphate. UDP-glucose + alpha-D-Glucose 6-phosphate <=> UDP + alpha,alpha'-Trehalose 6-phosphate (R02737, EC 2.4.1.15). Catalysed by trehalose 6-phosphate synthase: otsA (BN44_80165).
* alpha,alpha'-Trehalose 6-phosphate <=> alpha,alpha-Trehalose. alpha,alpha'-Trehalose 6-phosphate + H2O <=> alpha,alpha-Trehalose + Orthophosphate (R02778, EC 3.1.3.12). Catalysed by trehalose 6-phosphate phosphatase: otsB (BN44_80034).
* Cellobiose <=> D-Glucose. Cellobiose + H2O <=> 2 D-Glucose (R00306, EC 3.2.1.21). Catalysed by beta-glucosidase: bglS.
* Cellulose <=> Cellodextrin. Cellulose + H2O <=> Cellulose + Cellodextrin (R11307, EC 3.2.1.4). Catalysed by endoglucanase: celA (BN44_10072).
* Cellodextrin <=> Cellobiose. Cellodextrin + (n-2) H2O <=> (n-2) D-Glucose + Cellobiose (R02887, EC 3.2.1.21). Catalysed by beta-glucosidase: bglS.
* Cellodextrin <=> Cellobiose (R11308, EC 3.2.1.4). Catalysed by endoglucanase: celA.
* beta-D-Glucoside <=> D-Glucose. beta-D-Glucoside + H2O <=> D-Glucose + ROH (R03527, EC 3.2.1.21). Catalysed by beta-glucosidase: bglS.
* D-Glucuronolactone <=> D-Glucarate. D-Glucuronolactone + NAD+ + 2 H2O <=> D-Glucarate + NADH + H+ (R02957, EC 1.2.1.3). Catalysed by aldehyde dehydrogenase (NAD+): BN44_10176, BN44_10257, aldA.
* O-Succinyl-L-homoserine <=> 2-Oxobutanoate. O-Succinyl-L-homoserine + H2O <=> 2-Oxobutanoate + Succinate + Ammonia (R00999, EC 2.5.1.48). Catalysed by cystathionine gamma-synthase: metB.
* O-Succinyl-L-homoserine <=> L-Homocysteine. O-Succinyl-L-homoserine + Hydrogen sulfide <=> L-Homocysteine + Succinate (R01288, EC 2.5.1.48, 2.5.1.-). Catalysed by cystathionine gamma-synthase: metB; O-succinylhomoserine sulfhydrylase: metZ (BN44_10433).
* Indole-3-acetaldehyde <=> Indole-3-acetate. Indole-3-acetaldehyde + NAD+ + H2O <=> Indole-3-acetate + NADH + H+ (R02678, EC 1.2.1.3). Catalysed by aldehyde dehydrogenase (NAD+): BN44_10176, BN44_10257, aldA.
* (Indol-3-yl)acetamide <=> Indole-3-acetate. (Indol-3-yl)acetamide + H2O <=> Indole-3-acetate + Ammonia (R03096, EC 3.5.1.4). Catalysed by amidase: amiB, amiA, amiC, BN44_60684, amiD.
* 3-Hydroxyanthranilate <=> Cinnavalininate. 2 3-Hydroxyanthranilate + 4 Oxygen <=> Cinnavalininate + 2 Superoxide + 2 Hydrogen peroxide + 2 H+ (R02670, EC 1.11.1.21). Catalysed by catalase-peroxidase: katG.
* Nicotinate D-ribonucleotide <=> Nicotinate. Nicotinate D-ribonucleotide + Diphosphate + ADP + Orthophosphate <=> Nicotinate + 5-Phospho-alpha-D-ribose 1-diphosphate + ATP + H2O + H+ (R01724, EC 6.3.4.21). Catalysed by nicotinate phosphoribosyltransferase: BN44_10636, BN44_11496.
* Nicotinate <=> Nicotinamide. Nicotinamide + H2O <=> Nicotinate + Ammonia (R01268, EC 3.5.1.19). Catalysed by nicotinamidase/pyrazinamidase: pncA (BN44_40334).
* Nicotinate D-ribonucleotide <=> Deamino-NAD+. Deamino-NAD+ + H2O <=> AMP + Nicotinate D-ribonucleotide (R03004, EC 3.6.1.22, 3.6.1.9). Catalysed by NAD+ diphosphatase: nudC (BN44_60715); nucleoside triphosphate diphosphatase: BN44_11136.
* Nicotinate D-ribonucleoside <=> Nicotinate. Nicotinate D-ribonucleoside + Orthophosphate <=> Nicotinate + alpha-D-Ribose 1-phosphate + H+ (R02295, EC 2.4.2.1). Catalysed by purine-nucleoside phosphorylase: deoD.
* NAD+ <=> NADP+. ATP + NAD+ <=> ADP + NADP+ (R00104, EC 2.7.1.23). Catalysed by NAD+ kinase: ppnK (BN44_20261).
* NAD+ <=> NADP+. NADPH + NAD+ <=> NADP+ + NADH (R00112, EC 1.6.1.1). Catalysed by NAD(P) transhydrogenase: sthA (BN44_60168).
* NAD+ <=> Nicotinamide. NAD+ + Histone N6-acetyl-L-lysine + H2O <=> Nicotinamide + Histone-L-lysine + O-Acetyl-ADP-ribose + H+ (R10633, EC 2.3.1.286). Catalysed by NAD-dependent protein deacetylase/lipoamidase: BN44_11285.
* NAD+ <=> Nicotinamide. NAD+ + Protein N6-acetyl-L-lysine + H2O <=> Nicotinamide + Protein lysine + O-Acetyl-ADP-ribose + H+ (R10634, EC 2.3.1.286). Catalysed by NAD-dependent protein deacetylase/lipoamidase: BN44_11285.
* NAD+ <=> NADP+. NADPH + NAD+ + H+ <=> NADP+ + NADH + H+ (R13176, EC 7.1.1.1). Catalysed by proton-translocating NAD(P)+ transhydrogenase subunit beta: pntB (BN44_10187).
* dGDP <=> dGTP. dGTP + Pyruvate <=> dGDP + Phosphoenolpyruvate (R01858, EC 2.7.1.40). Catalysed by pyruvate kinase: pykA.
* dGDP <=> dGMP. ATP + dGMP <=> ADP + dGDP (R02090, EC 2.7.4.8). Catalysed by guanylate kinase: gmk.
* dCDP <=> dCMP. ATP + dCMP <=> ADP + dCDP (R01665, EC 2.7.4.25). Catalysed by CMP/dCMP kinase: cmk.
* Links Enzyme N6-(lipoyl)lysine + 4-Methyl-2-oxopentanoate and [Dihydrolipoyllysine-residue (2-methylpropanoyl)transferase] S-(3-methylbutanoyl)dihydrolipoyllysine. 4-Methyl-2-oxopentanoate + Enzyme N6-(lipoyl)lysine <=> [Dihydrolipoyllysine-residue (2-methylpropanoyl)transferase] S-(3-methylbutanoyl)dihydrolipoyllysine + CO2 (R01702, EC 1.2.4.4). Catalysed by 2-oxoisovalerate dehydrogenase E1 component subunit alpha: pdhA; 2-oxoisovalerate dehydrogenase E1 component subunit beta: pdhB.
* L-Alanine <=> Pyruvate. L-Alanine + NAD+ + H2O <=> Pyruvate + Ammonia + NADH + H+ (R00396, EC 1.4.1.1). Catalysed by alanine dehydrogenase: ald (BN44_60242).
* L-Alanine <=> D-Alanine (R00401, EC 5.1.1.1). Catalysed by alanine racemase: alr (BN44_80083).
* Formyl-CoA <=> Oxalyl-CoA. Oxalyl-CoA <=> Formyl-CoA + CO2 (R01908, EC 4.1.1.8). Catalysed by oxalyl-CoA decarboxylase: oxcA (BN44_10143).
* L-Citrulline <=> L-Arginine. L-Arginine + H2O <=> L-Citrulline + Ammonia (R00552, EC 3.5.3.6). Catalysed by arginine deiminase: arcA (BN44_11115).
* 4-Guanidinobutanamide <=> 4-Guanidinobutanoate. 4-Guanidinobutanamide + H2O <=> 4-Guanidinobutanoate + Ammonia (R03180, EC 3.5.1.4). Catalysed by amidase: amiB, amiA, amiC, BN44_60684, amiD.
* D-Arginine <=> 5-Guanidino-2-oxopentanoate. D-Arginine + H2O + Oxygen <=> 5-Guanidino-2-oxopentanoate + Ammonia + Hydrogen peroxide (R02923, EC 1.4.3.3). Catalysed by D-amino-acid oxidase: aao.
* Indole <=> L-Tryptophan. L-Serine + Indole <=> L-Tryptophan + H2O (R00674, EC 4.2.1.20). Catalysed by tryptophan synthase alpha chain: trpA; tryptophan synthase beta chain: trpB.
* Pyridoxal phosphate <=> Pyridoxamine phosphate. Pyridoxamine phosphate + H2O + Oxygen <=> Pyridoxal phosphate + Ammonia + Hydrogen peroxide (R00277, EC 1.4.3.5). Catalysed by pyridoxamine 5'-phosphate oxidase: pdxH.
* O-Phospho-L-serine <=> L-Cysteine. O-Phospho-L-serine + Hydrogen sulfide <=> L-Cysteine + Orthophosphate (R07274, EC 2.5.1.47). Catalysed by cysteine synthase: cysK.
* O-Phospho-L-serine <=> S-Sulfo-L-cysteine. O-Phospho-L-serine + Thiosulfate <=> S-Sulfo-L-cysteine + Orthophosphate (R12092, EC 2.8.5.1). Catalysed by S-sulfo-L-cysteine synthase (3-phospho-L-serine-dependent): cysK (BN44_10929).
* Tryptamine <=> Indole-3-acetaldehyde. Tryptamine + H2O + Oxygen <=> Indole-3-acetaldehyde + Ammonia + Hydrogen peroxide (R02173, EC 1.4.3.4). Catalysed by monoamine oxidase: aofH.
* Androstenedione <=> Androsta-1,4-diene-3,17-dione. Androstenedione + Acceptor <=> Androsta-1,4-diene-3,17-dione + Reduced acceptor (R09884, EC 1.3.99.4). Catalysed by 3-oxosteroid 1-dehydrogenase: kstD (BN44_110029).
* Androsta-1,4-diene-3,17-dione <=> 9alpha-Hydroxyandrosta-1,4-diene-3,17-dione. Androsta-1,4-diene-3,17-dione + 2 Reduced ferredoxin + 2 H+ + Oxygen <=> 9alpha-Hydroxyandrosta-1,4-diene-3,17-dione + 2 Oxidized ferredoxin + H2O (R09860, EC 1.14.15.30). Catalysed by 3-ketosteroid 9alpha-monooxygenase subunit A: BN44_110015; 3-ketosteroid 9alpha-monooxygenase subunit B: hmp (BN44_110066).
* 3-Hydroxy-9,10-secoandrosta-1,3,5(10)-triene-9,17-dione <=> 3,4-Dihydroxy-9,10-secoandrosta-1,3,5(10)-triene-9,17-dione. 3-Hydroxy-9,10-secoandrosta-1,3,5(10)-triene-9,17-dione + Reduced FMN + Oxygen <=> 3,4-Dihydroxy-9,10-secoandrosta-1,3,5(10)-triene-9,17-dione + FMN + H2O (R09819, EC 1.14.14.12). Catalysed by 3-hydroxy-9,10-secoandrosta-1,3,5(10)-triene-9,17-dione monooxygenase: hsaA (BN44_110065); 3-hydroxy-9,10-secoandrosta-1,3,5(10)-triene-9,17-dione monooxygenase reductase component: BN44_110062.
* 3,4-Dihydroxy-9,10-secoandrosta-1,3,5(10)-triene-9,17-dione <=> 3-Hydroxy-5,9,17-trioxo-4,5:9,10-disecoandrosta-1(10),2-dien-4-oate. 3,4-Dihydroxy-9,10-secoandrosta-1,3,5(10)-triene-9,17-dione + Oxygen <=> 3-Hydroxy-5,9,17-trioxo-4,5:9,10-disecoandrosta-1(10),2-dien-4-oate (R04597, EC 1.13.11.25). Catalysed by 3,4-dihydroxy-9,10-secoandrosta-1,3,5(10)-triene-9,17-dione 4,5-dioxygenase: hsaC (BN44_110063).
* 3-Hydroxy-5,9,17-trioxo-4,5:9,10-disecoandrosta-1(10),2-dien-4-oate <=> 3-[(3aS,4S,7aS)-7a-Methyl-1,5-dioxo-octahydro-1H-inden-4-yl]propanoate. 3-Hydroxy-5,9,17-trioxo-4,5:9,10-disecoandrosta-1(10),2-dien-4-oate + H2O <=> 3-[(3aS,4S,7aS)-7a-Methyl-1,5-dioxo-octahydro-1H-inden-4-yl]propanoate + (2Z,4Z)-2-Hydroxyhexa-2,4-dienoate (R09883, EC 3.7.1.17). Catalysed by 4,5:9,10-diseco-3-hydroxy-5,9,17-trioxoandrosta-1(10),2-diene-4-oate hydrolase: bphD (BN44_110064).
* 3-[(3aS,4S,7aS)-7a-Methyl-1,5-dioxo-octahydro-1H-inden-4-yl]propanoate <=> 3-[(3aS,4S,7aS)-7a-Methyl-1,5-dioxo-octahydro-1H-inden-4-yl]propanoyl-CoA. ATP + 3-[(3aS,4S,7aS)-7a-Methyl-1,5-dioxo-octahydro-1H-inden-4-yl]propanoate + CoA <=> AMP + Diphosphate + 3-[(3aS,4S,7aS)-7a-Methyl-1,5-dioxo-octahydro-1H-inden-4-yl]propanoyl-CoA (R10769, EC 6.2.1.41). Catalysed by HIP---CoA ligase: fadD (BN44_110053).
* Thymine <=> Thymidine. Thymidine + Orthophosphate <=> Thymine + 2-Deoxy-D-ribose 1-phosphate (R01570, EC 2.4.2.4). Catalysed by thymidine phosphorylase: deoA (BN44_70109).
* dTTP <=> dTMP. dTTP + H2O <=> dTMP + Diphosphate (R11323, EC 3.6.1.9, 3.6.1.-). Catalysed by nucleoside triphosphate diphosphatase: BN44_11136; nucleoside triphosphate pyrophosphatase: BN44_70073.
* 7,8-Diaminononanoate <=> 8-Amino-7-(carboxyamino)nonanoate. 7,8-Diaminononanoate + CO2 <=> 8-Amino-7-(carboxyamino)nonanoate (R12933, EC 6.3.3.3). Catalysed by dethiobiotin synthetase: bioD.
* 3-Hydroxypimeloyl-CoA <=> 3-Oxopimeloyl-CoA. 3-Hydroxypimeloyl-CoA + NAD+ <=> 3-Oxopimeloyl-CoA + NADH + H+ (R05305, EC 1.1.1.35). Catalysed by 3-hydroxyacyl-CoA dehydrogenase / enoyl-CoA hydratase / 3-hydroxybutyryl-CoA epimerase: fadB.
* 3-Oxopimeloyl-CoA <=> Glutaryl-CoA. 3-Oxopimeloyl-CoA + CoA <=> Glutaryl-CoA + Acetyl-CoA (R05586, EC 2.3.1.16). Catalysed by acetyl-CoA acyltransferase: fadA, ltp.
* Biotin <=> Biotinyl-5'-AMP. ATP + Biotin <=> Diphosphate + Biotinyl-5'-AMP (R01074, EC 6.3.4.15). Catalysed by BirA family transcriptional regulator, biotin operon repressor / biotin---[acetyl-CoA-carboxylase] ligase: birA (BN44_70070).
* Biotinyl-5'-AMP <=> Holo-[carboxylase]. Biotinyl-5'-AMP + Apo-[carboxylase] <=> AMP + Holo-[carboxylase] (R05145, EC 6.3.4.15). Catalysed by BirA family transcriptional regulator, biotin operon repressor / biotin---[acetyl-CoA-carboxylase] ligase: birA.
* Urea <=> HCO3-. Urea + 2 H2O <=> HCO3- + 2 Ammonia (R13420, EC 3.5.1.5). Catalysed by urease subunit alpha: ureC (BN44_40111); urease subunit beta: ureB (BN44_40110); urease subunit gamma: ureA (BN44_40109).
* HCO3- <=> CO2. HCO3- + H+ <=> CO2 + H2O (R10092, EC 4.2.1.1). Catalysed by carbonic anhydrase: canB (BN44_110084), BN44_11436, BN44_70064.
* ADP-glucose <=> alpha-Maltose 1-phosphate. ADP-glucose + D-Glucose 1-phosphate <=> ADP + alpha-Maltose 1-phosphate (R11530, EC 2.4.1.342). Catalysed by alpha-maltose-1-phosphate synthase: BN44_11353.
* alpha-Maltose 1-phosphate <=> Amylose. alpha-Maltose 1-phosphate + Amylose(n) <=> Orthophosphate + Amylose(n+2) (R09994, EC 2.4.99.16). Catalysed by starch synthase (maltosyl-transferring): glgE (BN44_11492).
* Starch <=> Dextrin. Starch <=> Dextrin + Maltose (R02112, EC 3.2.1.1). Catalysed by maltose alpha-D-glucosyltransferase / alpha-amylase: treS (BN44_10153).
* Maltodextrin <=> Maltose. Maltodextrin + H2O <=> Maltose (R11262, EC 3.2.1.1). Catalysed by maltose alpha-D-glucosyltransferase / alpha-amylase: treS.
* Maltose <=> D-Glucose. Maltose + H2O <=> 2 D-Glucose (R00028, EC 3.2.1.20). Catalysed by alpha-glucosidase: aglA.
* Maltose <=> alpha,alpha-Trehalose (R01557, EC 5.4.99.16). Catalysed by maltose alpha-D-glucosyltransferase / alpha-amylase: treS.
* Maltose <=> D-Glucose. Amylose + n D-Glucose <=> n Maltose (R05196, EC 2.4.1.25). Catalysed by 4-alpha-glucanotransferase: malQ.
* Maltose <=> alpha-Maltose 1-phosphate. ATP + Maltose <=> ADP + alpha-Maltose 1-phosphate (R09945, EC 2.7.1.175). Catalysed by maltokinase: BN44_10154.
* 4a-Hydroxytetrahydrobiopterin <=> Dihydrobiopterin. 4a-Hydroxytetrahydrobiopterin <=> Dihydrobiopterin + H2O (R04734, EC 4.2.1.96). Catalysed by 4a-hydroxytetrahydrobiopterin dehydratase: BN44_11297, moaB (BN44_60629), BN44_70121.
* Tetrahydrobiopterin <=> 7,8-Dihydrobiopterin. Tetrahydrobiopterin + NADP+ <=> 7,8-Dihydrobiopterin + NADPH + H+ (R11765, EC 1.5.1.3). Catalysed by dihydrofolate reductase: dfrA.
* Naringenin <=> Naringenin 7-O-beta-D-glucoside. Naringenin 7-O-beta-D-glucoside + H2O <=> Naringenin + beta-D-Glucose (R13081, EC 3.2.1.21). Catalysed by beta-glucosidase: bglS.
* Tyramine <=> 4-Hydroxyphenylacetaldehyde. Tyramine + H2O + Oxygen <=> 4-Hydroxyphenylacetaldehyde + Ammonia + Hydrogen peroxide (R02382, EC 1.4.3.4). Catalysed by monoamine oxidase: aofH.
* Trehalose dimycolate <=> Mycolic acid. Trehalose dimycolate + H2O <=> Mycolic acid + Trehalose monomycolate (R13279). Catalysed by trehalose dimycolate hydrolase: cut (BN44_80127).
* (S)-4-Hydroxymandelonitrile <=> Dhurrin. Dhurrin + H2O <=> (S)-4-Hydroxymandelonitrile + beta-D-Glucose (R10035, EC 3.2.1.21). Catalysed by beta-glucosidase: bglS.
* Sphinganine <=> Dihydroceramide. Dihydroceramide + H2O <=> Fatty acid + Sphinganine (R06518, EC 3.5.1.23). Catalysed by neutral ceramidase: BN44_10735.
* Phytosphingosine <=> Phytoceramide. Phytoceramide + H2O <=> Fatty acid + Phytosphingosine (R06528, EC 3.5.1.23). Catalysed by neutral ceramidase: BN44_10735.
* N-Acylsphingosine <=> Sphingomyelin. Sphingomyelin + H2O <=> N-Acylsphingosine + Choline phosphate (R02541, EC 3.1.4.12). Catalysed by sphingomyelin phosphodiesterase: BN44_10971.
* Reduced FMN <=> Dimethylbenzimidazole. Reduced FMN + Oxygen <=> Dimethylbenzimidazole + D-Erythrose 4-phosphate + H2O (R09083, EC 1.13.11.79). Catalysed by 5,6-dimethylbenzimidazole synthase: BN44_10343.
* S-(Hydroxymethyl)glutathione <=> S-Formylglutathione. S-(Hydroxymethyl)glutathione + NAD+ <=> S-Formylglutathione + NADH + H+ (R06983, EC 1.1.1.284). Catalysed by S-(hydroxymethyl)glutathione dehydrogenase / alcohol dehydrogenase: adhB.
* Molybdoenzyme molybdenum cofactor <=> Guanylyl molybdenum cofactor. Molybdoenzyme molybdenum cofactor + GTP <=> Guanylyl molybdenum cofactor + Diphosphate (R11581, EC 2.7.7.77). Catalysed by molybdenum cofactor guanylyltransferase: mobA (BN44_50436).
* Molybdoenzyme molybdenum cofactor <=> Cytidylyl molybdenum cofactor. Molybdoenzyme molybdenum cofactor + CTP <=> Cytidylyl molybdenum cofactor + Diphosphate (R11582, EC 2.7.7.76). Catalysed by molybdenum cofactor cytidylyltransferase: BN44_10412.
* Dopamine <=> 3,4-Dihydroxyphenylacetaldehyde. Dopamine + H2O + Oxygen <=> 3,4-Dihydroxyphenylacetaldehyde + Ammonia + Hydrogen peroxide (R04300, EC 1.4.3.4). Catalysed by monoamine oxidase: aofH.
* Dopamine <=> 3-Methoxytyramine. S-Adenosyl-L-methionine + Dopamine <=> S-Adenosyl-L-homocysteine + 3-Methoxytyramine (R04301, EC 2.1.1.6). Catalysed by catechol O-methyltransferase: BN44_20270.
* 3-Methoxytyramine <=> 3-Methoxy-4-hydroxyphenylacetaldehyde. 3-Methoxytyramine + H2O + Oxygen <=> 3-Methoxy-4-hydroxyphenylacetaldehyde + Hydrogen peroxide + Ammonia (R04890, EC 1.4.3.4). Catalysed by monoamine oxidase: aofH.
* Homovanillate <=> 3,4-Dihydroxyphenylacetate. S-Adenosyl-L-methionine + 3,4-Dihydroxyphenylacetate <=> S-Adenosyl-L-homocysteine + Homovanillate (R03304, EC 2.1.1.6). Catalysed by catechol O-methyltransferase: BN44_20270.
* 5-Oxoproline <=> L-Glutamate. ATP + 5-Oxoproline + 2 H2O <=> ADP + Orthophosphate + L-Glutamate (R00251, EC 3.5.2.9). Catalysed by 5-oxoprolinase (ATP-hydrolysing): oplA (BN44_10305).
* Propanoate <=> Propanoyl-CoA. ATP + Propanoate + CoA <=> AMP + Diphosphate + Propanoyl-CoA (R00925, EC 6.2.1.1). Catalysed by acetyl-CoA synthetase: acs.
* Propanoate <=> Propanoyl phosphate. ATP + Propanoate <=> ADP + Propanoyl phosphate (R01353, EC 2.7.2.1). Catalysed by acetate kinase: ackA.
* D-Tagatose 6-phosphate <=> D-Tagatose 1,6-bisphosphate. D-Tagatose 6-phosphate + ATP <=> D-Tagatose 1,6-bisphosphate + ADP (R03236, EC 2.7.1.11). Catalysed by 6-phosphofructokinase 2: pfkB; ATP-dependent phosphofructokinase / diphosphate-dependent phosphofructokinase: pfkA.
* D-Tagatose 6-phosphate <=> D-Tagatose 1,6-bisphosphate. CTP + D-Tagatose 6-phosphate <=> CDP + D-Tagatose 1,6-bisphosphate (R03237, EC 2.7.1.11). Catalysed by 6-phosphofructokinase 2: pfkB.
* D-Tagatose 6-phosphate <=> D-Tagatose 1,6-bisphosphate. UTP + D-Tagatose 6-phosphate <=> UDP + D-Tagatose 1,6-bisphosphate (R03238, EC 2.7.1.11). Catalysed by 6-phosphofructokinase 2: pfkB.
* D-Tagatose 6-phosphate <=> D-Tagatose 1,6-bisphosphate. ITP + D-Tagatose 6-phosphate <=> IDP + D-Tagatose 1,6-bisphosphate (R03239, EC 2.7.1.11). Catalysed by 6-phosphofructokinase 2: pfkB.
* myo-Inositol 4-phosphate <=> myo-Inositol. myo-Inositol 4-phosphate + H2O <=> myo-Inositol + Orthophosphate (R01186, EC 3.1.3.25). Catalysed by myo-inositol-1(or 4)-monophosphatase: impA, suhB.
* 4-Aminobutyraldehyde <=> 4-Aminobutanoate. 4-Aminobutyraldehyde + NADP+ + H2O <=> 4-Aminobutanoate + NADPH + H+ (R01986, EC 1.2.1.3). Catalysed by aldehyde dehydrogenase (NAD+): BN44_10176, BN44_10257, aldA.
* 4-Aminobutyraldehyde <=> 4-Aminobutanoate. 4-Aminobutyraldehyde + NAD+ + H2O <=> 4-Aminobutanoate + NADH + H+ (R02549, EC 1.2.1.3). Catalysed by aldehyde dehydrogenase (NAD+): BN44_10176, BN44_10257, aldA.
* L-Noradrenaline <=> 3,4-Dihydroxymandelaldehyde. L-Noradrenaline + H2O + Oxygen <=> 3,4-Dihydroxymandelaldehyde + Ammonia + Hydrogen peroxide (R02532, EC 1.4.3.4). Catalysed by monoamine oxidase: aofH.
* 3,4-Dihydroxymandelaldehyde <=> L-Adrenaline. L-Adrenaline + H2O + Oxygen <=> 3,4-Dihydroxymandelaldehyde + Methylamine + Hydrogen peroxide (R02919, EC 1.4.3.4). Catalysed by monoamine oxidase: aofH.
* L-Adrenaline <=> L-Metanephrine. S-Adenosyl-L-methionine + L-Adrenaline <=> S-Adenosyl-L-homocysteine + L-Metanephrine (R02920, EC 2.1.1.6). Catalysed by catechol O-methyltransferase: BN44_20270.
* L-Metanephrine <=> 3-Methoxy-4-hydroxyphenylglycolaldehyde. L-Metanephrine + H2O + Oxygen <=> 3-Methoxy-4-hydroxyphenylglycolaldehyde + Hydrogen peroxide + Methylamine (R04894, EC 1.4.3.4). Catalysed by monoamine oxidase: aofH.
* 3,4-Dihydroxymandelaldehyde <=> 3,4-Dihydroxyphenylethyleneglycol. 3,4-Dihydroxyphenylethyleneglycol + NAD+ <=> 3,4-Dihydroxymandelaldehyde + NADH + H+ (R04880, EC 1.1.1.1). Catalysed by alcohol dehydrogenase: adh; S-(hydroxymethyl)glutathione dehydrogenase / alcohol dehydrogenase: adhB; alcohol dehydrogenase, propanol-preferring: adhA.
* 3,4-Dihydroxyphenylethyleneglycol <=> 3-Methoxy-4-hydroxyphenylethyleneglycol. S-Adenosyl-L-methionine + 3,4-Dihydroxyphenylethyleneglycol <=> S-Adenosyl-L-homocysteine + 3-Methoxy-4-hydroxyphenylethyleneglycol (R04881, EC 2.1.1.6). Catalysed by catechol O-methyltransferase: BN44_20270.
* 3,4-Dihydroxymandelate <=> 3-Methoxy-4-hydroxymandelate. S-Adenosyl-L-methionine + 3,4-Dihydroxymandelate <=> S-Adenosyl-L-homocysteine + 3-Methoxy-4-hydroxymandelate (R04887, EC 2.1.1.6). Catalysed by catechol O-methyltransferase: BN44_20270.
* L-Noradrenaline <=> L-Normetanephrine. S-Adenosyl-L-methionine + L-Noradrenaline <=> S-Adenosyl-L-homocysteine + L-Normetanephrine (R02534, EC 2.1.1.6). Catalysed by catechol O-methyltransferase: BN44_20270.
* L-Normetanephrine <=> 3-Methoxy-4-hydroxyphenylglycolaldehyde. L-Normetanephrine + H2O + Oxygen <=> 3-Methoxy-4-hydroxyphenylglycolaldehyde + Ammonia + Hydrogen peroxide (R04893, EC 1.4.3.4). Catalysed by monoamine oxidase: aofH.
* L-Glutamate 5-semialdehyde <=> L-Glutamate. L-Glutamate 5-semialdehyde + NAD+ + H2O <=> L-Glutamate + NADH + H+ (R00245, EC 1.2.1.88). Catalysed by 1-pyrroline-5-carboxylate dehydrogenase: rocA.
* 3'-Phosphoadenylyl sulfate <=> Adenylyl sulfate. 3'-Phosphoadenylyl sulfate + H2O <=> Adenylyl sulfate + Orthophosphate (R00508, EC 3.1.3.7). Catalysed by 3'(2'), 5'-bisphosphate nucleotidase: cysQ (BN44_50060); bifunctional oligoribonuclease and PAP phosphatase NrnA: BN44_60304.
* UDP-L-arabinose <=> UDP-L-arabinofuranose (R09009, EC 5.4.99.9). Catalysed by UDP-galactopyranose mutase: glf.
* sn-Glycerol 3-phosphate <=> Glycerol. sn-Glycerol 3-phosphate + H2O <=> Glycerol + Orthophosphate (R00841, EC 3.1.3.21). Catalysed by glycerol-1-phosphatase: BN44_20258.
* sn-Glycerol 3-phosphate <=> Glycerone phosphate. sn-Glycerol 3-phosphate + NAD+ <=> Glycerone phosphate + NADH + H+ (R00842, EC 1.1.1.94). Catalysed by glycerol-3-phosphate dehydrogenase (NAD(P)+): gpdA (BN44_10625), gpdA (BN44_60465).
* sn-Glycerol 3-phosphate <=> Glycerone phosphate. sn-Glycerol 3-phosphate + NADP+ <=> Glycerone phosphate + NADPH + H+ (R00844, EC 1.1.1.94). Catalysed by glycerol-3-phosphate dehydrogenase (NAD(P)+): gpdA.
* sn-Glycerol 3-phosphate <=> Glycerol. ATP + Glycerol <=> ADP + sn-Glycerol 3-phosphate (R00847, EC 2.7.1.30). Catalysed by glycerol kinase: glpK (BN44_120093).
* sn-Glycerol 3-phosphate <=> Glycerone phosphate. sn-Glycerol 3-phosphate + FAD <=> Glycerone phosphate + FADH2 (R00848, EC 1.1.5.3). Catalysed by glycerol-3-phosphate dehydrogenase: glpD (BN44_50192), glpD (BN44_70093).
* Acylglycerone phosphate <=> O-Alkylglycerone phosphate. Acylglycerone phosphate + Long-chain alcohol <=> O-Alkylglycerone phosphate + Long-chain acid anion (R04311, EC 2.5.1.26). Catalysed by alkyldihydroxyacetonephosphate synthase: BN44_50194, agpS (BN44_60626).

This pathway is Metabolic pathways - Mycobacterium canettii CIPT 140060008.
KEGG pathway mcq01100
